One subsystem of Path2Models BMID000000141430, a genome-scale metabolic model of Natronomonas pharaonis (strain ATCC 35678 / DSM 2160): 2 reactions.
The model assigns no subsystems; reactions are grouped by the KEGG pathway of their KEGG reaction, so a group may be only a fragment of its pathway. Arrows are two-way because the pipeline did not curate directions.

reaction | equation | compartment | EC | gene rule | PMID
geranyl-diphosphate diphosphate-lyase [(3S)-linalool-forming] | Geranyl diphosphate + H2O <-> diphosphate(3-) + (S)-linalool | intracellular | 4.2.3.-, 4.2.3.25 | - | -
geranyl-diphosphate diphosphate-lyase [(3R)-linalool-forming] | Geranyl diphosphate + H2O <-> diphosphate(3-) + (R)-linalool | intracellular | 4.2.3.26 | - | -

Subsystem: Monoterpenoid biosynthesis